AGORA2 Arcobacter butzleri RM4018: Ubiquinone and other terpenoid-quinone biosynthesis
Organism: Arcobacter butzleri RM4018
18 reactions and 10 genes.

- 2-Demethylmenaquinone 8 + S-Adenosyl-L-methionine <-> S-Adenosyl-L-homocysteine + proton + Menaquinone 8 in the cytosol. S-adenosylmethione:2-demthylmenaquinone methyltransferase (menaquinone 8), encoded by 367737.6.416.peg.
- chorismate -> 3-[(1-Carboxyvinyl)oxy]benzoate + Water in the cytosol. Chorismate dehydratase, encoded by 367737.6.1864.peg.
- 3-[(1-Carboxyvinyl)oxy]benzoate + S-Adenosyl-L-methionine + Water -> 6-Amino-6-deoxyfutalosine + Bicarbonate + L-methionine in the cytosol. Aminodeoxyfutalosine synthase, encoded by 367737.6.243.peg.
- 6-Amino-6-deoxyfutalosine + Water -> Futalosinate + Ammonium in the cytosol. Aminodeoxyfutalosine deaminase, encoded by 367737.6.1557.peg.
- Futalosinate + Water -> Dehypoxanthine futalosinate + Hypoxanthine in the cytosol. Futalosine hydrolase, encoded by 367737.6.1557.peg.
- S-Adenosyl-L-methionine + Dehypoxanthine futalosinate -> Cyclic dehypoxanthine futalosine + 5-Deoxyadenosine + proton + L-methionine in the cytosol. Dehypoxanthine futalosine:S-adenosyl-L-methionine oxidoreductase (cyclizing), encoded by 367737.6.1199.peg.
- Cyclic dehypoxanthine futalosine -> 1,4-dihydroxy-6-naphthoate + D-Glyceraldehyde in the cytosol. 1,4-dihydroxy-6-naphthoate synthase (predicted reaction), encoded by 367737.6.2177.peg.
- 1,4-dihydroxy-6-naphthoate + proton + all-trans-Octaprenyl diphosphate -> 2-Demethylmenaquinol 8 + Carbon dioxide + Diphosphate in the cytosol. 1,4-dihydroxy-6-naphthoate octaprenyltransferase (predicted reaction), encoded by 367737.6.149.peg or 367737.6.310.peg.
- 2-Demethylmenaquinol 8 + S-Adenosyl-L-methionine -> S-Adenosyl-L-homocysteine + proton + Menaquinol 8 in the cytosol. S-adenosylmethione:2-demthylmenaquinole methyltransferase (menaquinone 8) (EC 2.1.1.163), encoded by 367737.4.peg.416.
- 6-Amino-6-deoxyfutalosine + Water -> Adenine + Dehypoxanthine futalosinate + proton in the cytosol. Aminodeoxyfutalosine nucleosidase, encoded by 367737.6.1557.peg.
- 4-hydroxybenzoate + all-trans-Octaprenyl diphosphate -> 3-Octaprenyl-4-hydroxybenzoate + Diphosphate in the cytosol. Hydroxybenzoate octaprenyltransferase (EC 2.5.1.39), no gene assigned.
- 3-Octaprenyl-4-hydroxybenzoate + proton -> 2-Octaprenylphenol + Carbon dioxide in the cytosol. Octaprenyl-hydroxybenzoate decarboxylase (EC 4.1.1.-), encoded by 367737.4.peg.310.
- 2-Octaprenylphenol + 2 ATP + 3 Water + Nicotinamide adenine dinucleotide -> 2-Octaprenyl-6-hydroxyphenol + 2 ADP + 3 proton + Nicotinamide adenine dinucleotide - reduced + 2 hydrogenphosphate in the cytosol. 2-Octaprenylphenol hydroxylase (anaerobic), no gene assigned.
- 2-Octaprenyl-6-hydroxyphenol + S-Adenosyl-L-methionine -> 2-Octaprenyl-6-methoxyphenol + S-Adenosyl-L-homocysteine + proton in the cytosol. 2-octaprenyl-6-hydroxyphenol methylase (EC 2.1.1.222, 2.1.1.64), no gene assigned.
- 2-Octaprenyl-6-methoxyphenol + 2 ATP + 3 Water + Nicotinamide adenine dinucleotide -> 2-Octaprenyl-6-methoxy-1,4-benzoquinol + 2 ADP + 3 proton + Nicotinamide adenine dinucleotide - reduced + 2 hydrogenphosphate in the cytosol. 2-octaprenyl-6-methoxyphenol hydroxylase (anaerobic) (EC 1.14.13.-), no gene assigned.
- 2-Octaprenyl-6-methoxy-1,4-benzoquinol + S-Adenosyl-L-methionine -> 2-Octaprenyl-3-methyl-6-methoxy- 1,4-benzoquinol + S-Adenosyl-L-homocysteine + proton in the cytosol. 2-Octaprenyl-6-methoxy-benzoquinol methylase (EC 2.1.1.201), encoded by 367737.4.peg.416.
- 2-Octaprenyl-3-methyl-6-methoxy- 1,4-benzoquinol + 2 ATP + 3 Water + Nicotinamide adenine dinucleotide -> 2-Octaprenyl-3-methyl-5-hydroxy-6-methoxy-1,4-benzoquinol + 2 ADP + 3 proton + Nicotinamide adenine dinucleotide - reduced + 2 hydrogenphosphate in the cytosol. 2-Octaprenyl-3-methyl-6-methoxy-1,4-benzoquinol hydroxylase (anaerobic) (EC 1.14.13.-), no gene assigned.
- 2-Octaprenyl-3-methyl-5-hydroxy-6-methoxy-1,4-benzoquinol + S-Adenosyl-L-methionine -> S-Adenosyl-L-homocysteine + proton + Ubiquinol-8 in the cytosol. 3-Dimethylubiquinonol 3-methyltransferase (EC 2.1.1.64), no gene assigned.

Genes: 367737.6.1557.peg, 367737.6.243.peg, 367737.4.peg.416, 367737.6.416.peg, 367737.6.1864.peg, 367737.6.149.peg, 367737.6.310.peg, 367737.6.2177.peg, 367737.6.1199.peg, 367737.4.peg.310